GCA_000297775.1 (dienerlab/2026_strain_course): 6-hydroxymethyl-dihydropterin diphosphate biosynthesis IV (Plasmodium)
Organism: an organism or community that the file does not name
5 reactions and 1 gene.

reaction | equation | compartment | EC | gene rule | PMID
GTP 7,8-8,9-dihydrolase | H2O + GTP → 2 H+ + Formate + 7,8-Dihydroneopterin 3'-triphosphate | cytosol | 3.5.4.16 | JH815514_1_316 | -
formamidopyrimidine nucleoside triphosphate amidohydrolase | H2O + Formamidopyrimidine nucleoside triphosphate ⇌ H+ + Formate + 2,5-Diaminopyrimidine nucleoside triphosphate | cytosol | 3.5.4.16 | JH815514_1_316 | -
2,5-Diaminopyrimidine nucleoside triphosphate mutase | 2,5-Diaminopyrimidine nucleoside triphosphate ⇌ 2,5-Diamino-6-(5'-triphosphoryl-3',4'-trihydroxy-2'-oxopentyl)- amino-4-oxopyrimidine | cytosol | 3.5.4.16 | JH815514_1_316 | -
2-Amino-4-hydroxy-6-(erythro-1,2,3-trihydroxypropyl) dihydropteridine triphosphate hydrolase | 2,5-Diamino-6-(5'-triphosphoryl-3',4'-trihydroxy-2'-oxopentyl)- amino-4-oxopyrimidine → H2O + 7,8-Dihydroneopterin 3'-triphosphate | cytosol | 3.5.4.16 | JH815514_1_316 | -
GTP 8,9-hydrolase | H2O + GTP → H+ + Formamidopyrimidine nucleoside triphosphate | cytosol | 3.5.4.16 | JH815514_1_316 | -